Selenocompound metabolism in Natranaerobius thermophilus (strain ATCC BAA-1301 / DSM 18059 / JW/NM-WN-LF)
Subsystem of Path2Models BMID000000140598, a genome-scale metabolic model of Natranaerobius thermophilus (strain ATCC BAA-1301 / DSM 18059 / JW/NM-WN-LF). It holds 8 reactions and 12 genes.
The model assigns no subsystems; reactions are grouped by the KEGG pathway of their KEGG reaction, so a group may be only a fragment of its pathway. Arrows are two-way because the pipeline did not curate directions.

1. Hydrogen selenide:NADP+ oxidoreductase, EC 1.8.1.2, 1.8.1.9
   2 H(+) + 3 H2O + 3 NADP(+) + hydrogen selenide ⇌ 5 H(+) + selenous acid + 3 NADPH  (intracellular)
   Genes: Nther_0135 or Nther_0470 or Nther_2134

2. ATP:selenide, water phosphotransferase, EC 2.7.9.3
   H2O + ATP + hydrogen selenide ⇌ H(+) + selenophosphate + AMP + phosphate  (intracellular)
   Genes: Nther_1116 or MetaCyc_GHRL_1143_MONOMER

3. selenophosphate:L-seryl-tRNASec selenium transferase, EC 2.9.1.1
   H(+) + phosphate + L-selenocysteinyl-tRNA(Sec) ⇌ selenophosphate + L-seryl-tRNA(Sec)  (intracellular)
   Genes: Nther_1162 or MetaCyc_GHRL_1190_MONOMER

4. Selenomethionine methanethiol-lyase (deaminating), EC 4.4.1.1, 4.4.1.11
   NH4(+) + 2-oxobutanoate + methylselenol ⇌ L-selenomethionine + H2O  (intracellular)
   Genes: Nther_2455 or Nther_2677

5. Selenomethionine:tRNAMet ligase (AMP-forming), EC 6.1.1.10
   diphosphate(3-) + AMP + Sem-tRNA(Met) ⇌ L-selenomethionine + ATP + tRNA(Met)  (intracellular)
   Genes: Nther_0043

6. 5-methyltetrahydropteroyltri-L-glutamate:L-selenohomocysteine Se-methyltransferase, EC 2.1.1.13, 2.1.1.14
   5 H(+) + L-selenomethionine + tetrahydropteroyltri-L-glutamate(4-) ⇌ 5 H(+) + selenohomocysteine + 5-methyltetrahydropteroyltri-L-glutamate(4-)  (intracellular)
   Genes: Nther_0682

7. Selenocystathionine L-homocysteine-lyase (deaminating), EC 4.4.1.8
   2 H(+) + NH4(+) + pyruvate + selenohomocysteine ⇌ 2 H(+) + L-selenocystathionine + H2O  (intracellular)
   Genes: Nther_0289

8. methaneselenol:NADP+ oxidoreductase, EC 1.8.1.9
   2 H2O + 2 NADP(+) + methylselenol ⇌ 2 H(+) + Methylselenic acid + 2 NADPH  (intracellular)
   Genes: Nther_0135 or Nther_0470 or Nther_2134

Genes: Nther_0135, Nther_0470, Nther_2134, Nther_1116, MetaCyc_GHRL_1143_MONOMER, Nther_2455, Nther_2677, Nther_0043, Nther_1162, MetaCyc_GHRL_1190_MONOMER, Nther_0289, Nther_0682